KBase model GCF_000018285.1, a genome-scale metabolic model of Shewanella pealeana ATCC 700345: subsystems with one or two reactions
The model file names no subsystems; reactions are grouped by the subsystem or pathway that their identifiers have in BiGG, VMH, KEGG or MetaCyc, so a group may be only a fragment of its pathway.

- H2O + Isochorismate → Pyruvate + 2,3-Dihydroxy-2,3-dihydrobenzoate in the cytosol. Isochorismate pyruvate-hydrolase (EC 3.3.2.1), encoded by SPEA_RS02405 and SPEA_RS04370.
Subsystem: Biosynthesis of siderophore group nonribosomal peptides

- H2O + Maltose → 2 D-Glucose in the cytosol. maltose glucohydrolase (EC 3.2.1.20), encoded by SPEA_RS08565.
- H2O + CELB → 2 beta-D-Glucose in the cytosol. cellobiose glucohydrolase (EC 3.2.1.21), encoded by SPEA_RS07510.
Subsystem: Starch and sucrose metabolism

- H2O + ATP + GTP + Sulfate ⇌ Phosphate + PPi + GDP + H+ + APS in the cytosol. Sulfate adenyltransferase, encoded by SPEA_RS03515 and SPEA_RS03510.
- H2S2O3 + O-Acetyl-L-serine + trdrd → Acetate + H+ + Sulfite + L-Cysteine + trdox in the cytosol. O3-acetyl-L-serine:thiosulfate 2-amino-2-carboxyethyltransferase (reducing, L-cysteine-forming) (EC 2.5.1.47, 2.5.1.49), encoded by SPEA_RS08840 and SPEA_RS19210.
Subsystem: Cysteine Metabolism

- S-Ribosylhomocysteine → Homocysteine + 4-5-dihydroxy-2-3-pentanedione in the cytosol. S-ribosylhomocysteine lyase (EC 4.4.1.21), encoded by SPEA_RS16340.
Subsystem: S-adenosyl-L-methionine cycle I

- Glycerol-3-phosphate + Ubiquinone-8 → Glycerone-phosphate + Ubiquinol-8 in the cytosol. sn-glycerol 3-phosphate:ubiquinone-8 oxidoreductase (EC 1.1.5.3, 1.1.99.5), encoded by SPEA_RS03965.
- Glycerol-3-phosphate + 2-Demethylmenaquinone 8 → Glycerone-phosphate + 2-Demethylmenaquinol 8 in the cytosol. anaerobic glycerol-3-phosphate dehydrogenase (EC 1.1.5.3, 1.1.99.5), encoded by SPEA_RS03965.
Subsystem: glycerol-3-phosphate to cytochrome bo oxidase electron transfer

- H2O + LACT ⇌ D-Glucose + Galactose in the cytosol. Lactose galactohydrolase (EC 3.2.1.108, 3.2.1.23), encoded by SPEA_RS03090.
Subsystem: Alternate Carbon Metabolism

- D-Arabinose5-phosphate ⇌ D-Ribulose5-phosphate in the cytosol. D-arabinose-5-phosphate aldose-ketose-isomerase (EC 5.3.1.13), encoded by SPEA_RS19005.
Subsystem: superpathway of (Kdo)2-lipid A biosynthesis

- H2O + PPi → 2 Phosphate + H+ in the cytosol. diphosphate phosphohydrolase (EC 3.6.1.1), encoded by SPEA_RS11440.
Subsystem: (aminomethyl)phosphonate degradation

- L-Proline [extracellular space] + Na+ [extracellular space] ⇌ L-Proline [cytosol] + Na+ [cytosol]. Na+/Proline-L symporter, encoded by SPEA_RS13820.
- Ca2+ [extracellular space] + H+ [cytosol] → Ca2+ [cytosol] + H+ [extracellular space]. calcium transport in/out via proton antiporter (EC 2.A.19.-.-), no gene assigned.
Subsystem: Transport, extracellular

- GTP + D-Mannose1-phosphate ⇌ PPi + GDP-mannose in the cytosol. GTP:alpha-D-mannose-1-phosphate guanylyltransferase (EC 2.7.7.13), encoded by SPEA_RS01625.
- D-fructose-1-phosphate ⇌ Glycerone-phosphate + D-Glyceraldehyde in the cytosol. D-Fructose 1-phosphate D-glyceraldehyde-3-phosphate-lyase (EC 4.1.2.13), encoded by SPEA_RS04160.
Subsystem: Fructose and mannose metabolism

- ATP + Acetate ⇌ ADP + Acetylphosphate in the cytosol. ATP:acetate phosphotransferase (EC 2.7.2.1, 2.7.2.15), encoded by SPEA_RS08780.
- Phosphate + Acetyl-CoA ⇌ CoA + Acetylphosphate in the cytosol. acetyl-CoA:phosphate acetyltransferase (EC 2.3.1.8), encoded by SPEA_RS08775.
Subsystem: Taurine and hypotaurine metabolism

- H2O [cytosol] → H2O [extracellular space]. H2Ot5, no gene assigned.
- L-Lysine [cytosol] + H+ [extracellular space] ⇌ L-Lysine [extracellular space] + H+ [cytosol]. L-lysine transport out via proton antiport reversible, encoded by SPEA_RS14585 and SPEA_RS13360 and SPEA_RS10365.
Subsystem: Transport, Vacuolar

- H2O + Inositol 1-phosphate → Phosphate + L-Inositol in the cytosol. 1D-myo-Inositol 1-phosphate phosphohydrolase (EC 3.1.3.25), encoded by SPEA_RS07865.
- H2O + Inositol 4-phosphate → Phosphate + L-Inositol in the cytosol. 1D-myo-Inositol 4-phosphate phosphohydrolase (EC 3.1.3.25), encoded by SPEA_RS07865.
Subsystem: Inositol phosphate metabolism

- S-Dihydroorotate + Menaquinone 8 → Orotate + Menaquinol 8 in the cytosol. dihydroorotic acid (menaquinone-8) (EC 1.3.3.1), encoded by SPEA_RS10170.
Subsystem: Purine and Pyrimidine Biosynthesis

- H2O + D-fructose-1,6-bisphosphate → Phosphate + D-fructose-6-phosphate in the cytosol. D-Fructose-1,6-bisphosphate 1-phosphohydrolase (EC 3.1.3.11), encoded by SPEA_RS03860.
- D-fructose-1,6-bisphosphate ⇌ Glycerone-phosphate + Glyceraldehyde3-phosphate in the cytosol. D-fructose-1,6-bisphosphate D-glyceraldehyde-3-phosphate-lyase (glycerone-phosphate-forming) (EC 4.1.2.13), encoded by SPEA_RS04160.
Subsystem: Methane metabolism

- L-Glutamate + L-3-Cyanoalanine ⇌ H2O + gamma-Glutamyl-beta-cyanoalanine in the cytosol. (5-Glutamyl)-peptide:amino-acid 5-glutamyltransferase (EC 2.3.2.2), encoded by SPEA_RS09780.
Subsystem: Cyanoamino acid metabolism

- Isopentenyldiphosphate + all-trans-Hexaprenyl diphosphate → PPi + H+ + all-trans-Heptaprenyl diphosphate in the cytosol. trans-hexaprenyltranstransferase (EC 2.5.1.-, 2.5.1.30), encoded by SPEA_RS04460.
Subsystem: Teichoic acid biosynthesis

- Glycerol-3-phosphate + strcoa → CoA + 1-octadecanoyl-sn-glycerol 3-phosphate in the cytosol. acyl-CoA:sn-glycerol-3-phosphate 1-O-acyltransferase (EC 2.3.1.15), encoded by SPEA_RS20975 or (SPEA_RS13205 and SPEA_RS05040).
Subsystem: superpathway of phospholipid biosynthesis I (bacteria)

- ATP + NH3 + Undecaprenyl-diphospho-N-acetylmuramoyl-(N-acetylglucosamine)-L-alanyl-D-glutamyl-L-lysyl-D-alanyl-D-alanine → ADP + Phosphate + H+ + Undecaprenyl-diphospho-N-acetylmuramoyl-(N-acetylglucosamine)-L-alanyl-D-glutaminyl-L-lysyl-D-alanyl-D-alanine in the cytosol. Undecaprenyl-diphospho-N-acetylmuramoyl-(N-acetylglucosamine)- (EC 6.3.1.2), encoded by SPEA_RS20565.
Subsystem: Peptidoglycan Metabolism

- 5-Carboxymethyl-2-hydroxymuconate ⇌ 5-Carboxy-2-oxohept-3-enedioate in the cytosol. 5-Carboxymethyl-2-hydroxymuconate delta2,delta4-2-oxo,delta3-isomerase (EC 5.3.3.10), encoded by SPEA_RS08435.
Subsystem: Tyrosine metabolism

- H+ [extracellular space] + Uridine [extracellular space] ⇌ H+ [cytosol] + Uridine [cytosol]. Uridine permease, encoded by SPEA_RS09030.
Subsystem: Transport, periplasmatic

- 2 H+ + 2 O2- → O2 + H2O2 in the cytosol. Superoxide:superoxide oxidoreductase (EC 1.15.1.1), encoded by SPEA_RS10305.
Subsystem: superoxide radicals degradation

- H2O + GTP → Formate + H+ + 7,8-Dihydroneopterin 3'-triphosphate in the cytosol. GTP 7,8-8,9-dihydrolase (EC 3.5.4.16), encoded by SPEA_RS20185.
- 1-4-Dihydroxy-2-naphthoate + Farnesylfarnesylgeraniol → CO2 + PPi + 2-Demethylmenaquinol 8 in the cytosol. 1,4-dihydroxy-2-naphthoate octaprenyltransferase (EC 2.5.1.74), no gene assigned.
Subsystem: superpathway of chorismate metabolism

- H2O + Choline sulfate → Sulfate + H+ + Choline in the cytosol. Choline sulfate sulfohydrolase (EC 3.1.6.6), encoded by SPEA_RS17285.
Subsystem: choline-O-sulfate degradation

- 2-Oxo-6-aminocaproate → H2O + H+ + delta1-Piperideine-2-carboxylate in the cytosol. 6-Amino-2-oxohexanoate cyclation, no gene assigned.
- NADH + H+ + Crotonyl-CoA → NAD + Butyryl-CoA in the cytosol. Butanoyl-CoA:(acceptor) 2,3-oxidoreductase (EC 1.3.1.44, 1.3.8.1), encoded by SPEA_RS06485 and SPEA_RS12660 and SPEA_RS11235 and SPEA_RS12320 and SPEA_RS11340.
Subsystem: Lysine degradation

- Fumarate + Menaquinol 8 ⇌ Succinate + Menaquinone 8 in the cytosol. fumarate reductase (EC 1.3.99.1), encoded by (SPEA_RS09375 and SPEA_RS02115) or (SPEA_RS18815 and SPEA_RS09370 and SPEA_RS03805 and SPEA_RS09365) or (SPEA_RS02120 and SPEA_RS09375 and SPEA_RS09380 and SPEA_RS02115).
- Fumarate + 2-Demethylmenaquinol 8 ⇌ Succinate + 2-Demethylmenaquinone 8 in the cytosol. fumarate reductase (EC 1.3.99.1), encoded by (SPEA_RS09375 and SPEA_RS02115) or (SPEA_RS18815 and SPEA_RS09370 and SPEA_RS03805 and SPEA_RS09365) or (SPEA_RS02120 and SPEA_RS09375 and SPEA_RS09380 and SPEA_RS02115).
Subsystem: Citric Acid Cycle

- NADH [cytosol] + 4.5 H+ [cytosol] + Ubiquinone-8 [cytosol] ⇌ NAD [cytosol] + 3.5 H+ [extracellular space] + Ubiquinol-8 [cytosol]. NADH dehydrogenase (ubiquinone-8 & 3.5 protons) (EC 1.6.5.3), encoded by SPEA_RS11270 or (SPEA_RS17345 and SPEA_RS17330 and SPEA_RS17335).
Subsystem: Oxidoreduction of electron transfer metabolites

- Isopentenyldiphosphate + Farnesyldiphosphate → PPi + H+ + trans,trans,cis-Geranylgeranyl diphosphate in the cytosol. Farnesyl diphosphate:Isopentenyl diphosphate farnesyl cistransferase (EC 2.5.1.-), encoded by SPEA_RS15215.
Subsystem: rubber biosynthesis

- 3 H+ + kdo2-lipid a + ADP-L-glycero-D-manno-heptose → ADP + heptosyl-kdo2-lipidA in the cytosol. heptosyltransferase I (LPS core synthesis) (EC 2.4.-.-), no gene assigned.
- ADP-L-glycero-D-manno-heptose + heptosyl-kdo2-lipidA ⇌ ADP + heptosyl-heptosyl-kdo2-lipidA in the cytosol. heptosyltransferase II (LPS core synthesis) (EC 2.-.-.-), encoded by SPEA_RS00600.
Subsystem: Lipid A-core biosynthesis (E. coli K-12)

- H2O + FAD + H+ + D-Alanine ⇌ NH3 + Pyruvate + FADH2 in the cytosol. D-Amino acid dehydrogenase (EC 1.4.99.1), encoded by SPEA_RS04275.
Subsystem: Alanine and Aspartate Metabolism

- NADH + H+ + (2E)-Hexadecenoyl-CoA → NAD + Palmitoyl-CoA in the cytosol. acyl-CoA dehydrogenase (hexadecanoyl-CoA), encoded by SPEA_RS06485 and SPEA_RS12660 and SPEA_RS11235 and SPEA_RS12320 and SPEA_RS11340.
Subsystem: Lipids

- NADH + H+ + Butanal ⇌ NAD + n-Butanol in the cytosol. rxn02527 (EC 1.1.1.-), encoded by SPEA_RS20610.
- ATP + CoA + Acetoacetate → PPi + AMP + H+ + Acetoacetyl-CoA in the cytosol. Acetoacetate:CoA ligase (AMP-forming) (EC 6.2.1.16), encoded by SPEA_RS20395 and SPEA_RS11170 and SPEA_RS17520 and SPEA_RS12960 and SPEA_RS21950 and SPEA_RS11155 and SPEA_RS14785.
Subsystem: Butanoate metabolism

- NAD + 6-Phospho-D-gluconate ⇌ NADH + CO2 + D-Ribulose5-phosphate in the cytosol. rxn11040 (EC 1.1.1.343, 1.1.1.44), encoded by SPEA_RS14780.
Subsystem: heterolactic fermentation

- ADP [cytosol] + Phosphate [cytosol] + 4 H+ [extracellular space] ⇌ H2O [cytosol] + ATP [cytosol] + 3 H+ [cytosol]. F(1)-ATPase (EC 3.6.3.14, 7.1.2.2), encoded by SPEA_RS22260 and SPEA_RS22255 and SPEA_RS22250 and SPEA_RS22265 and SPEA_RS22245.
Subsystem: ATP biosynthesis

- S-Adenosyl-L-methionine + UroporphyrinogenIII ⇌ S-Adenosyl-homocysteine + H+ + Precorrin 1 in the cytosol. S-adenosyl-L-methionine:uroporphyrinogen-III C-methyltransferase (EC 2.1.1.107), encoded by SPEA_RS03505 and SPEA_RS09485.
- S-Adenosyl-L-methionine + Precorrin 1 ⇌ S-Adenosyl-homocysteine + Precorrin 2 in the cytosol. S-adenosyl-L-methionine:precorrin-1 C-methyltransferase (EC 2.1.1.107), encoded by SPEA_RS03505 and SPEA_RS09485.
Subsystem: adenosylcobalamin biosynthesis II (aerobic)

- L-Alanine ⇌ D-Alanine in the cytosol. alanine racemase (EC 5.1.1.1), encoded by SPEA_RS18845.
- ATP + 2 D-Alanine → ADP + Phosphate + H+ + Ala-Ala in the cytosol. D-AlanineD-Alanine ligase (ADP-forming) (EC 6.3.2.4), no gene assigned.
Subsystem: D-Alanine metabolism

- D-Lactate + Ubiquinone-8 → Pyruvate + Ubiquinol-8 in the cytosol. D-lactate dehydrogenase (EC 1.1.-.-, 1.1.2.4, 1.1.5.-), encoded by SPEA_RS03915.
Subsystem: superpathway of methylglyoxal degradation

- NADH + H+ + Ubiquinone-8 → NAD + Ubiquinol-8 in the cytosol. dihydronicotinamide adenine dinucleotide-coenzyme Q reductase (EC 1.6.5.2, 1.6.5.3, 1.6.5.9), encoded by SPEA_RS01445 and SPEA_RS06000 and SPEA_RS17975.
- Succinate + Ubiquinone-8 ⇌ Fumarate + Ubiquinol-8 in the cytosol. fumarate reductase complex (i.e. FRD, involved in anaerobic respiration, repressed in aerobic respiration) (EC 1.3.5.1, 1.3.99.1), encoded by (SPEA_RS09375 and SPEA_RS02115) or (SPEA_RS18815 and SPEA_RS09370 and SPEA_RS03805 and SPEA_RS09365) or (SPEA_RS02120 and SPEA_RS09375 and SPEA_RS09380 and SPEA_RS02115).
Subsystem: aerobic respiration I (cytochrome c)

- HMG-CoA ⇌ Acetyl-CoA + Acetoacetate in the cytosol. (S)-3-hydroxy-3-methylglutaryl-CoA acetoacetate-lyase (acetyl-CoA-forming) (EC 4.1.3.4), encoded by SPEA_RS14825.
- Succinyl-CoA + Acetoacetate ⇌ Succinate + Acetoacetyl-CoA in the cytosol. succinyl-CoA:acetoacetate CoA-transferase (EC 2.8.3.5), encoded by SPEA_RS14835 or SPEA_RS14830.
Subsystem: Synthesis and degradation of ketone bodies

- Isopentenyldiphosphate + Geranylgeranyl diphosphate → PPi + H+ + pendp in the cytosol. geranylgeranyl-diphosphate:isopentenyl-diphosphate transtransferase (EC 2.5.1.81), encoded by SPEA_RS04460.
Subsystem: ophiobolin F biosynthesis

- Carnitinyl-CoA ⇌ H2O + crotonobetainyl-CoA in the cytosol. Carnityl-CoA dehydratse (EC 4.2.1.-, 4.2.1.149), encoded by SPEA_RS21170.
- Carnitine [extracellular space] + gamma-butyrobetaine [cytosol] ⇌ Carnitine [cytosol] + gamma-butyrobetaine [extracellular space]. Carnitine/butyrobetaine antiporter, encoded by SPEA_RS21190.
Subsystem: L-carnitine degradation I

- Isopentenyldiphosphate + pendp → PPi + H+ + all-trans-Hexaprenyl diphosphate in the cytosol. PPTT (EC 2.5.1.-, 2.5.1.33), encoded by SPEA_RS04460.
Subsystem: Quinone Biosynthesis

- H2O + ATP + Selenide ⇌ Phosphate + AMP + 2 H+ + Selenophosphate in the cytosol. ATP:selenide, water phosphotransferase (EC 2.7.9.3), encoded by SPEA_RS00845.
Subsystem: Selenocompound metabolism

- NADH + H+ + (2E)-Hexenoyl-CoA → NAD + Hexanoyl-CoA in the cytosol. trans-2-hexenoyl-CoA  reductase (NAD+) (EC 1.3.1.44), encoded by SPEA_RS06485 and SPEA_RS12660 and SPEA_RS11235 and SPEA_RS12320 and SPEA_RS11340.
Subsystem: pyruvate fermentation to hexanol (engineered)

- ATP + CoA + ocdca → PPi + AMP + H+ + strcoa in the cytosol. acyl-coenzyme A ligase (EC 6.2.1.3), encoded by SPEA_RS20395 and SPEA_RS11170 and SPEA_RS17520 and SPEA_RS12960 and SPEA_RS21950 and SPEA_RS11155.
- ATP + CoA + Myristic acid → PPi + AMP + H+ + Myristoyl-CoA in the cytosol. acyl-coenzyme A ligase (EC 6.2.1.3), encoded by SPEA_RS20395 and SPEA_RS11170 and SPEA_RS17520 and SPEA_RS12960 and SPEA_RS21950 and SPEA_RS11155.
Subsystem: long-chain fatty acid activation

- Succinate + H+ + Cystathionine ⇌ L-Cysteine + O-Succinyl-L-homoserine in the cytosol. O-Succinyl-L-homoserine succinate-lyase (adding cysteine) (EC 2.5.1.48), encoded by SPEA_RS02995.
Subsystem: Methionine and cysteine metabolism

- FADH2 + Methacrylyl-CoA → FAD + H+ + Isobutyryl-CoA in the cytosol. isobutyryl-CoA dehydrogenase (EC 1.3.8.-), encoded by SPEA_RS14715.
Subsystem: L-valine degradation I

- NAD + 3-Hydroxyisobutyrate ⇌ NADH + H+ + 3-Oxo-2-methylpropanoate in the cytosol. 3-Hydroxy-2-methylpropanoate:NAD+ oxidoreductase (EC 1.1.1.31), encoded by SPEA_RS14700 or (SPEA_RS13770 and SPEA_RS00100).
Subsystem: Valine, leucine, and isoleucine metabolism

- Fumarate + FADH2 → FAD + Succinate + H+ in the cytosol. Succinate:(acceptor) oxidoreductase (EC 1.3.99.1), encoded by SPEA_RS09365 or SPEA_RS09370 or (SPEA_RS02120 and SPEA_RS09375 and SPEA_RS09380 and SPEA_RS02115) or (SPEA_RS03805 and SPEA_RS18815).
Subsystem: Carbon fixation pathways in prokaryotes

- NAD + CoA + 2-Oxoglutarate ⇌ NADH + CO2 + Succinyl-CoA in the cytosol. 2-Oxoglutarate dehydrogenase complex (EC 1.2.1.M9, 1.2.4.2, 1.8.1.4), encoded by SPEA_RS09385 or SPEA_RS09390.
Subsystem: superpathway of cytosolic glycolysis (plants), pyruvate dehydrogenase and TCA cycle

- H+ [extracellular space] + K+ [cytosol] ⇌ H+ [cytosol] + K+ [extracellular space]. potassium transport out via proton antiport (EC 2.A.37.-.-), encoded by (SPEA_RS00120 and SPEA_RS00150) or SPEA_RS17855 or SPEA_RS00155.
Subsystem: Channel-type facilitator

- AMP + Triphosphate ⇌ ADP + PPi in the cytosol. adenylate kinase (Inorganic triphosphate), encoded by SPEA_RS08075.
Subsystem: Nucleotide Metabolism

- H2O + 4-Nitrophenyl phosphate → Phosphate + PNP in the cytosol. 4-Nitrophenyl phosphate phosphohydrolase (EC 3.1.3.1, 3.1.3.2, 3.1.3.41), encoded by SPEA_RS05170 and SPEA_RS05980 and SPEA_RS03180 and SPEA_RS09160 and SPEA_RS05985.
Subsystem: Aminobenzoate degradation

- S-Dihydroorotate + Ubiquinone-8 → Orotate + Ubiquinol-8 in the cytosol. (S)-dihydroorotate:quinone oxidoreductase (EC 1.3.3.1, 1.3.5.2), encoded by SPEA_RS10170.
Subsystem: superpathway of histidine, purine, and pyrimidine biosynthesis

- K+ [extracellular space] ⇌ K+ [cytosol]. Potassium uptake (EC 1.A.1.-.-), encoded by SPEA_RS02445 and SPEA_RS18700.
Subsystem: Transport, Outer Membrane Porin

- NADP + H+ + Reducedferredoxin ⇌ NADPH + Oxidizedferredoxin in the cytosol. Ferredoxin:NADP+ oxidoreductase (EC 1.18.1.2), encoded by SPEA_RS04420.
Subsystem: Respiration

- ATP + Formate + GAR → ADP + Phosphate + H+ + N-Formyl-GAR in the cytosol. glycinamide ribonucleotide transformylase (EC 2.1.2.-), encoded by SPEA_RS04560.
Subsystem: superpathway of purine nucleotides de novo biosynthesis II

- H2O + 3-oxoadipate-enol-lactone → H+ + 3-Oxoadipate in the cytosol. 4-Carboxymethylbut-3-en-4-olide enol-lactonohydrolase (EC 3.1.1.24), encoded by SPEA_RS10430.
Subsystem: Benzoate degradation

- NADP + D-glucose-6-phosphate ⇌ NADPH + H+ + 6-phospho-D-glucono-1-5-lactone in the cytosol. D-glucose-6-phosphate:NADP+ 1-oxidoreductase (EC 1.1.1.363, 1.1.1.49), encoded by SPEA_RS12305.
Subsystem: pentose phosphate pathway (oxidative branch) I

- ATP + CoA + octadecenoate → PPi + AMP + Octadecenoyl-CoA in the cytosol. fatty-acid--CoA ligase (octadecenoate), encoded by SPEA_RS20395 and SPEA_RS11170 and SPEA_RS17520 and SPEA_RS12960 and SPEA_RS21950 and SPEA_RS11155.
Subsystem: Fatty acid activation

- 15 NADPH + Acetyl-CoA + 22 H+ + 8 Malonyl-CoA → 7 H2O + 15 NADP + 9 CoA + 8 CO2 + octadecenoate in the cytosol. b-ketoacyl synthetase (n-C18:1), no gene assigned.
Subsystem: Fatty acid synthesis

- Pyruvate + L-Aspartate4-semialdehyde → 2 H2O + H+ + Dihydrodipicolinate in the cytosol. L-Aspartate-4-semialdehyde hydro-lyase (adding pyruvate and cyclizing) (EC 4.2.1.52), no gene assigned.
Subsystem: L-lysine biosynthesis I